Pathway: Phenylalanine metabolism - Rhodococcus sp. 11-3
KEGG pathway rhou00360
Organism: Rhodococcus sp. 11-3 (Prokaryotes > Bacteria > Actinomycetota > Rhodococcus)
Derived from the reference map by orthology, which does not show that the pathway is active here.
Only part of this genome's gene assignments is listed here.
Class: Metabolism > Amino acid metabolism

Reactions
* trans-Cinnamate => cis-3-(3-Carboxyethenyl)-3,5-cyclohexadiene-1,2-diol. trans-Cinnamate + Oxygen + NADH + H+ <=> cis-3-(3-Carboxyethenyl)-3,5-cyclohexadiene-1,2-diol + NAD+ (R06783, EC 1.14.12.19). Catalysed by 3-phenylpropionate/trans-cinnamate dioxygenase ferredoxin reductase component: KZJ41_22805, KZJ41_23900.
* 2-Hydroxy-2,4-pentadienoate => 4-Hydroxy-2-oxopentanoate. 2-Hydroxy-2,4-pentadienoate + H2O <=> 4-Hydroxy-2-oxopentanoate (R02601, EC 4.2.1.80). Catalysed by 2-keto-4-pentenoate hydratase: KZJ41_08665.
* 4-Hydroxy-2-oxopentanoate => Acetaldehyde. Acetaldehyde + Pyruvate <=> 4-Hydroxy-2-oxopentanoate (R00750, EC 4.1.3.39). Catalysed by 4-hydroxy 2-oxovalerate aldolase: dmpG (KZJ41_03890), dmpG (KZJ41_08730), dmpG (KZJ41_10530), dmpG (KZJ41_23500).
* Acetaldehyde <=> Acetyl-CoA. Acetaldehyde + CoA + NAD+ <=> Acetyl-CoA + NADH + H+ (R00228, EC 1.2.1.10). Catalysed by acetaldehyde dehydrogenase: KZJ41_23505.
* Phenylpropanoate => cis-3-(Carboxy-ethyl)-3,5-cyclo-hexadiene-1,2-diol. Phenylpropanoate + Oxygen + NADH + H+ <=> cis-3-(Carboxy-ethyl)-3,5-cyclo-hexadiene-1,2-diol + NAD+ (R06782, EC 1.14.12.19). Catalysed by 3-phenylpropionate/trans-cinnamate dioxygenase ferredoxin reductase component: KZJ41_22805, KZJ41_23900.
* Phenylpyruvate => 2-Hydroxyphenylacetate. Phenylpyruvate + Oxygen <=> 2-Hydroxyphenylacetate + CO2 (R01372, EC 1.13.11.27). Catalysed by 4-hydroxyphenylpyruvate dioxygenase: hppD (KZJ41_25495).
* 2-Phenylacetamide => Phenylacetic acid. 2-Phenylacetamide + H2O <=> Phenylacetic acid + Ammonia (R02540, EC 3.5.1.4). Catalysed by amidase: KZJ41_02815, KZJ41_17115, KZJ41_17595.
* L-Phenylalanine => 2-Phenylacetamide. L-Phenylalanine + Oxygen <=> 2-Phenylacetamide + CO2 (R00698, EC 1.11.1.21). Catalysed by catalase-peroxidase: katG (KZJ41_28075).
* Phenylethyl alcohol <=> Phenylacetaldehyde. Phenylethyl alcohol + NAD+ <=> Phenylacetaldehyde + NADH + H+ (R02611, EC 1.1.1.90). Catalysed by aryl-alcohol dehydrogenase: KZJ41_02535.

Modules complete in this genome
* Trans-cinnamate degradation, trans-cinnamate => acetyl-CoA (M00545)
